# Biosynthesis of nucleotide sugars - Lycium barbarum (goji berry)
KEGG pathway lbb01250
Organism: Lycium barbarum (goji berry) (Eukaryotes > Plants > Eudicots > Nightshade family)
Genes are placed on KEGG's reference pathway by orthology. The organism may not use every step.
Class: Pathway map

## UDP-GlcNAc biosynthesis, eukaryotes, Fru-6P => UDP-GlcNAc (module M00892, complete in this genome)
Step 1: D-Fructose 6-phosphate => D-Glucosamine 6-phosphate. L-Glutamine + D-Fructose 6-phosphate <=> L-Glutamate + D-Glucosamine 6-phosphate (R00768, EC 2.6.1.16). Catalysed by glutamine---fructose-6-phosphate transaminase (isomerizing): 132644800.
Step 2: D-Glucosamine 6-phosphate => N-Acetyl-D-glucosamine 6-phosphate. Acetyl-CoA + D-Glucosamine 6-phosphate <=> CoA + N-Acetyl-D-glucosamine 6-phosphate (R02058, EC 2.3.1.4). Catalysed by glucosamine-phosphate N-acetyltransferase: 132629838.
Step 3: N-Acetyl-D-glucosamine 6-phosphate <=> N-Acetyl-alpha-D-glucosamine 1-phosphate (R08193, EC 5.4.2.3). Catalysed by phosphoacetylglucosamine mutase: 132635245.
Step 4: N-Acetyl-alpha-D-glucosamine 1-phosphate => UDP-N-acetyl-alpha-D-glucosamine. UTP + N-Acetyl-alpha-D-glucosamine 1-phosphate <=> Diphosphate + UDP-N-acetyl-alpha-D-glucosamine (R00416, EC 2.7.7.23). Catalysed by UDP-N-acetylglucosamine/UDP-N-acetylgalactosamine diphosphorylase: 132625066.

## UDP-Glc biosynthesis, Glc => UDP-Glc (module M00549, complete in this genome)
Step 1: alpha-D-Glucose => alpha-D-Glucose 6-phosphate. ATP + alpha-D-Glucose <=> ADP + alpha-D-Glucose 6-phosphate (R01786, EC 2.7.1.1). Catalysed by hexokinase: 132625112, 132628114, 132633420, 132636835, 132643620, 132645846.
Step 2: alpha-D-Glucose 6-phosphate => D-Glucose 1-phosphate. D-Glucose 1-phosphate <=> alpha-D-Glucose 6-phosphate (R00959, EC 5.4.2.2). Catalysed by phosphoglucomutase: 132631803, 132640825, 132641236.
Step 3: D-Glucose 1-phosphate => UDP-glucose. UTP + D-Glucose 1-phosphate <=> Diphosphate + UDP-glucose (R00289, EC 2.7.7.64, 2.7.7.9). Catalysed by UTP--glucose-1-phosphate uridylyltransferase: 132613987, 132640243, 132645100; UDP-sugar pyrophosphorylase: 132627176.

## UDP-Xyl/L-Ara biosynthesis, UDP-Glc => UDP-Xyl => UDP-L-Ala (module M00997, complete in this genome)
Step 1: UDP-glucose => UDP-glucuronate. UDP-glucose + H2O + 2 NAD+ <=> UDP-glucuronate + 2 NADH + 2 H+ (R00286, EC 1.1.1.22). Catalysed by UDPglucose 6-dehydrogenase: 132600441, 132617236, 132621378, 132621484, 132632879.
Step 2: UDP-glucuronate => UDP-D-xylose. UDP-glucuronate <=> UDP-D-xylose + CO2 (R01384, EC 4.1.1.35). Catalysed by UDP-glucuronate decarboxylase: 132604525, 132606917, 132608558, 132609204, 132614320, 132621382, 132630179, 132640186, 132643540; UDP-apiose/xylose synthase: 132600512, 132604470, 132626260.
Step 3: UDP-D-xylose <=> UDP-L-arabinose. UDP-L-arabinose <=> UDP-D-xylose (R01473, EC 5.1.3.5). Catalysed by UDP-arabinose 4-epimerase: 132617920, 132623173, 132626877, 132636713.

## UDP-L-Rha biosynthesis, UDP-Glc => UDP-L-Rha (module M01021, complete in this genome)
Step 1: UDP-glucose => UDP-4-dehydro-6-deoxy-D-glucose. UDP-glucose <=> UDP-4-dehydro-6-deoxy-D-glucose + H2O (R00293, EC 4.2.1.76). Catalysed by UDP-glucose 4,6-dehydratase: 132620390, 132629226, 132638291.
Step 2: UDP-4-dehydro-6-deoxy-D-glucose <=> UDP-4-keto-rhamnose (R08704, EC 1.1.1.-, 5.1.3.-). Catalysed by 3,5-epimerase/4-reductase: 132634986.
Step 3: UDP-4-keto-rhamnose => UDP-L-rhamnose. UDP-4-keto-rhamnose + NADPH + H+ <=> UDP-L-rhamnose + NADP+ (R08705, EC 1.1.1.-). Catalysed by 3,5-epimerase/4-reductase: 132634986.

## UDP-GlcA biosynthesis, myo-inositol => GlcA => UDP-GlcA (module M00994, complete in this genome)
Step 1: myo-Inositol => D-Glucuronate. myo-Inositol + Oxygen <=> D-Glucuronate + H2O (R01184, EC 1.13.99.1). Catalysed by inositol oxygenase: 132604354, 132614465, 132619377, 132636849, 132637291.
Step 2: D-Glucuronate => D-Glucuronate 1-phosphate. ATP + D-Glucuronate <=> ADP + D-Glucuronate 1-phosphate (R01476, EC 2.7.1.43). Catalysed by glucuronokinase: 132622457.
Step 3: D-Glucuronate 1-phosphate => UDP-glucuronate. UTP + D-Glucuronate 1-phosphate <=> Diphosphate + UDP-glucuronate (R01381, EC 2.7.7.64). Catalysed by UDP-sugar pyrophosphorylase: 132627176.

## GDP-Man biosynthesis, Man => GDP-Man (module M01015, complete in this genome)
Step 1: D-Mannose => D-Mannose 6-phosphate. ATP + D-Mannose <=> ADP + D-Mannose 6-phosphate (R01326, EC 2.7.1.1). Catalysed by hexokinase: 132625112, 132628114, 132633420, 132636835, 132643620, 132645846.
Step 2: D-Mannose 6-phosphate <=> D-Mannose 1-phosphate (R01818, EC 5.4.2.8). Catalysed by phosphomannomutase: 132600003, 132640627.
Step 3: D-Mannose 1-phosphate => GDP-mannose. GTP + D-Mannose 1-phosphate <=> Diphosphate + GDP-mannose (R00885, EC 2.7.7.13). Catalysed by mannose-1-phosphate guanylyltransferase: 132609745, 132619909, 132630476, 132632760, 132637766.

## UDP-L-Ara biosynthesis, L-Ala => UDP-L-Ala (module M00998, complete in this genome)
Step 1: L-Arabinose => beta-L-Arabinose 1-phosphate. ATP + L-Arabinose <=> ADP + beta-L-Arabinose 1-phosphate (R01754, EC 2.7.1.46). Catalysed by L-arabinokinase: 132603329, 132635586.
Step 2: beta-L-Arabinose 1-phosphate => UDP-L-arabinose. UTP + beta-L-Arabinose 1-phosphate <=> Diphosphate + UDP-L-arabinose (R03077, EC 2.7.7.64). Catalysed by UDP-sugar pyrophosphorylase: 132627176.

## GDP-L-Fuc biosynthesis, GDP-Man => GDP-L-Fuc (module M01016, complete in this genome)
Step 1: GDP-mannose => GDP-4-dehydro-6-deoxy-D-mannose. GDP-mannose <=> GDP-4-dehydro-6-deoxy-D-mannose + H2O (R00888, EC 4.2.1.47). Catalysed by GDPmannose 4,6-dehydratase: 132622736, 132633163.
Step 2: GDP-4-dehydro-6-deoxy-D-mannose => GDP-L-fucose. GDP-L-fucose + NADP+ <=> GDP-4-dehydro-6-deoxy-D-mannose + NADPH + H+ (R05692, EC 1.1.1.271). Catalysed by GDP-L-fucose synthase: 132602052, 132602904.

## GDP-L-Fuc biosynthesis, L-Fuc => GDP-L-Fuc (module M01001, complete in this genome)
Step 1: L-Fucose => L-Fucose 1-phosphate. ATP + L-Fucose <=> ADP + L-Fucose 1-phosphate (R03161, EC 2.7.1.52). Catalysed by fucokinase / fucose-1-phosphate guanylyltransferase: 132645416.
Step 2: L-Fucose 1-phosphate => GDP-L-fucose. GTP + L-Fucose 1-phosphate <=> Diphosphate + GDP-L-fucose (R01951, EC 2.7.7.30). Catalysed by fucokinase / fucose-1-phosphate guanylyltransferase: 132645416.

## CMP-KDO biosynthesis, ribulose-5P => CMP-KDO (module M00063, partly present)
Step 1: D-Ribulose 5-phosphate => D-Arabinose 5-phosphate. D-Arabinose 5-phosphate <=> D-Ribulose 5-phosphate (R01530, EC 5.3.1.13). Catalysed by arabinose-5-phosphate isomerase: 132632357.
Step 2: D-Arabinose 5-phosphate => 3-Deoxy-D-manno-octulosonate 8-phosphate. 3-Deoxy-D-manno-octulosonate 8-phosphate + Orthophosphate <=> Phosphoenolpyruvate + D-Arabinose 5-phosphate + H2O (R03254, EC 2.5.1.55). Catalysed by 2-dehydro-3-deoxyphosphooctonate aldolase (KDO 8-P synthase): 132600826.
Step 3: 3-Deoxy-D-manno-octulosonate 8-phosphate => 3-Deoxy-D-manno-octulosonate. Reaction R03350. No gene is listed for this step.
Step 4: 3-Deoxy-D-manno-octulosonate => CMP-3-deoxy-D-manno-octulosonate. CTP + 3-Deoxy-D-manno-octulosonate <=> Diphosphate + CMP-3-deoxy-D-manno-octulosonate (R03351, EC 2.7.7.38). Catalysed by 3-deoxy-manno-octulosonate cytidylyltransferase (CMP-KDO synthetase): 132618252, 132628785.

## Further reactions
* D-Fructose 6-phosphate <=> D-Mannose 6-phosphate. D-Mannose 6-phosphate <=> D-Fructose 6-phosphate (R00772, EC 5.3.1.8). Catalysed by mannose-6-phosphate isomerase: 132618741, 132622891, 132625087.
* N-Acetyl-alpha-D-galactosamine 1-phosphate => UDP-N-acetyl-D-galactosamine. UTP + N-Acetyl-alpha-D-galactosamine 1-phosphate <=> Diphosphate + UDP-N-acetyl-D-galactosamine (R10183, EC 2.7.7.83). Catalysed by UDP-N-acetylglucosamine/UDP-N-acetylgalactosamine diphosphorylase: 132625066.
* alpha-D-Galactose 1-phosphate => UDP-alpha-D-galactose. UDP-glucose + alpha-D-Galactose 1-phosphate <=> D-Glucose 1-phosphate + UDP-alpha-D-galactose (R00955, EC 2.7.7.12). Catalysed by UDPglucose--hexose-1-phosphate uridylyltransferase: 132606533.
* UDP-glucuronate <=> UDP-D-galacturonate (R01385, EC 5.1.3.6). Catalysed by UDP-glucuronate 4-epimerase: 132602888, 132604392, 132608977, 132625568, 132631751, 132635008, 132635049, 132640744, 132640764, 132645718.
* UDP-glucose <=> UDP-alpha-D-galactose (R00291, EC 5.1.3.2). Catalysed by UDP-glucose 4-epimerase: 132603798, 132634776, 132634946.
* D-Glucose 1-phosphate => ADP-glucose. ATP + D-Glucose 1-phosphate <=> Diphosphate + ADP-glucose (R00948, EC 2.7.7.27). Catalysed by glucose-1-phosphate adenylyltransferase: 132599186, 132609262, 132617234, 132617332, 132644972.
* GDP-mannose <=> GDP-L-galactose (R00889, EC 5.1.3.18). Catalysed by GDP-D-mannose 3', 5'-epimerase: 132609320, 132645292.
* GDP-mannose <=> GDP-L-gulose (R07672, EC 5.1.3.18). Catalysed by GDP-D-mannose 3', 5'-epimerase: 132609320, 132645292.
* alpha-D-Glucose 6-phosphate <=> D-Fructose 6-phosphate (R13199, EC 5.3.1.9). Catalysed by glucose-6-phosphate isomerase: 132618765, 132627608.
* UDP-glucose => UDP-6-sulfoquinovose. UDP-glucose + Sulfite <=> UDP-6-sulfoquinovose + H2O (R05775, EC 3.13.1.1). Catalysed by UDP-sulfoquinovose synthase: 132635910.
* UDP-glucuronate => UDP-apiose. UDP-glucuronate <=> UDP-apiose + CO2 (R01386). Catalysed by UDP-apiose/xylose synthase: 132600512, 132604470, 132626260.
* UDP-L-arabinose <=> UDP-L-arabinofuranose (R09009, EC 5.4.99.30). Catalysed by reversibly glycosylated polypeptide / UDP-arabinopyranose mutase: 132615841, 132616114, 132621168, 132622356, 132626168, 132632837, 132634167, 132641942.
* D-Fructose => D-Fructose 6-phosphate. ATP + D-Fructose <=> ADP + D-Fructose 6-phosphate (R00760, EC 2.7.1.1, 2.7.1.4). Catalysed by hexokinase: 132625112, 132628114, 132633420, 132636835, 132643620, 132645846; fructokinase: 132603083, 132606084, 132621987, 132631804, 132631805, 132633001.
* D-Glucosamine => D-Glucosamine 6-phosphate. ATP + D-Glucosamine <=> ADP + D-Glucosamine 6-phosphate (R01961, EC 2.7.1.1). Catalysed by hexokinase: 132625112, 132628114, 132633420, 132636835, 132643620, 132645846.
* D-Galacturonate => 1-Phospho-alpha-D-galacturonate. ATP + D-Galacturonate <=> ADP + 1-Phospho-alpha-D-galacturonate (R01980, EC 2.7.1.44). Catalysed by galacturonokinase: 132603301, 132618066.
* N-Acetyl-D-galactosamine => N-Acetyl-alpha-D-galactosamine 1-phosphate. N-Acetyl-D-galactosamine + ATP <=> N-Acetyl-alpha-D-galactosamine 1-phosphate + ADP (R08967, EC 2.7.1.157). Catalysed by N-acetylgalactosamine kinase: 132626738.

## Modules complete in this genome
* UDP-Glc biosynthesis, Glc => UDP-Glc (M00549)
* UDP-GlcNAc biosynthesis, eukaryotes, Fru-6P => UDP-GlcNAc (M00892)
* UDP-L-Ara biosynthesis, L-Ala => UDP-L-Ala (M00998)
* GDP-L-Fuc biosynthesis, GDP-Man => GDP-L-Fuc (M01016)
* UDP-Xyl/L-Ara biosynthesis, UDP-Glc => UDP-Xyl => UDP-L-Ala (M00997)
* UDP-GlcA/GalA biosynthesis, UDP-Glc => UDP-GlcA => UDP-GalA (M00999)
* UDP-L-Rha biosynthesis, UDP-Glc => UDP-L-Rha (M01021)
* UDP-GlcA biosynthesis, myo-inositol => GlcA => UDP-GlcA (M00994)
* UDP-GlcNAc biosynthesis, GlcNAc => UDP-GlcNAc (M01003)
* GDP-Man biosynthesis, Man => GDP-Man (M01015)
* GDP-L-Fuc biosynthesis, L-Fuc => GDP-L-Fuc (M01001)
* GDP-Man biosynthesis, Fru-6P => GDP-Man (M01000)
